A KEGG organism pathway
Organism: Aquimarina sp. AD1 (Prokaryotes > Bacteria > Bacteroidota > Aquimarina)
Derived from the reference map by orthology, which does not show that the pathway is active here.

Reaction sequence 1:
Step 1: Nitrate => Nitrite. Nitrite + Acceptor + H2O <=> Nitrate + Reduced acceptor (R00798, EC 1.7.99.-). Catalysed by nitrate reductase (cytochrome): D1815_05210; nitrate reductase (cytochrome), electron transfer subunit: D1815_05215. Alternatively: 2 Ferrocytochrome + Nitrate <=> 2 Ferricytochrome + Nitrite + H2O (R03071, EC 1.9.6.1). Catalysed by nitrate reductase (cytochrome): D1815_05210.
Step 2: Nitrite => Ammonia. Ammonia + 3 NAD+ + 2 H2O <=> Nitrite + 3 NADH + 3 H+ (R00787, EC 1.7.1.15). Catalysed by nitrite reductase (NADH) large subunit: D1815_09210; nitrite reductase (NADH) small subunit: nirD (D1815_09215).

Further reactions:
  Nitrate => Nitrite. Nitrite + H2O + 2 Oxidized ferredoxin <=> Nitrate + 2 Reduced ferredoxin (R00791, EC 1.7.7.2). Catalysed by ferredoxin-nitrate reductase: D1815_09115.

This pathway is Nitrogen cycle - Aquimarina sp. AD1.
KEGG pathway aqa01310
Class: Pathway map

Modules complete in this genome:
  Dissimilatory nitrate reduction, nitrate => ammonia (M00530)
